One subsystem of . (ModelSEED/MicrobiomeNotebooks), a genome-scale metabolic model of Mitsuokella multacida DSM 20544: 3 reactions and 11 genes.
The model file names no subsystems; reactions are grouped by the subsystem or pathway that their identifiers have in BiGG, VMH, KEGG or MetaCyc, so a group may be only a fragment of its pathway.

1. 2-phenylacetamide amidohydrolase, EC 3.5.1.4
   H2O + H+ + 2-Phenylacetamide <-> NH3 + PACT  (cytosol)
   Genes: JACGKO_11065

2. acetaldehyde:NAD+ oxidoreductase (CoA-acetylating), EC 1.2.1.10
   NAD + CoA + Acetaldehyde <-> NADH + Acetyl-CoA + H+  (cytosol)
   Genes: JACGKO_01300 or JACGKO_01425 or JACGKO_01430 or JACGKO_08485 or JACGKO_08675

3. L-Phenylalanine:2-oxoglutarate aminotransferase, EC 2.6.1.1, 2.6.1.5, 2.6.1.57
   2-Oxoglutarate + L-Phenylalanine <-> L-Glutamate + Phenylpyruvate  (cytosol)
   Genes: JACGKO_02450 or JACGKO_04870 or JACGKO_05915 or JACGKO_09065 or JACGKO_04870 or JACGKO_05915 or JACGKO_09065 or JACGKO_06815

Genes: JACGKO_11065, JACGKO_01300, JACGKO_01425, JACGKO_01430, JACGKO_08485, JACGKO_08675, JACGKO_02450, JACGKO_04870, JACGKO_05915, JACGKO_09065, JACGKO_06815

Subsystem: Phenylalanine metabolism